OptFlux repository model recon2: Inositol phosphate metabolism
Organism: an organism that the file does not name
22 reactions.

reaction | equation | compartment | EC | gene rule | PMID
inositol-1,3,4-trisphosphate 6-kinase | 2 H+ + ATP(4-) + 1D-myo-inositol 1,3,4-trisphosphate(6-) -> ADP + myo-inositol 1,3,4,6-tetrakisphosphate(8-) | cytoplasm | 2.7.1.159 | - | -
inositol-1,4-bisphosphate 4-phosphatase | (1R,2R,3R,4R,5R,6S)-2,3,5,6-tetrahydroxy-4-(phosphonatooxy)cyclohexyl phosphate + H2O -> phosphate + 1D-myo-inositol 1-phosphate(2-) | cytoplasm | - | - | -
phosphatidylinositol-4,5-bisphosphate 4-phosphatase | H2O + phosphatidylinositol 4,5-bisphosphate -> 1-phosphatidyl-1D-myo-inositol 5-phosphate(3-) + phosphate | cytoplasm | - | - | -
inositol-1,3,4-trisphosphate 4-phosphatase | 1D-myo-inositol 1,3,4-trisphosphate(6-) + H2O -> phosphate + 1D-myo-Inositol 1,3-bisphosphate | cytoplasm | 3.1.3.66 | - | -
inositol-1,3-bisphosphate 3-phosphatase | 1D-myo-Inositol 1,3-bisphosphate + H2O -> phosphate + 1D-myo-inositol 1-phosphate(2-) | cytoplasm | 3.1.3.64 | - | -
inositol-3,4,5,6-tetrakisphosphate 1-kinase | 1D-myo-inositol 3,4,5,6-tetrakisphosphate(8-) + 2 H+ + ATP(4-) -> ADP + myo-inositol 1,3,4,5,6-pentakisphosphate(10-) | cytoplasm | - | - | -
inositol-1,3,4,5,6-pentakisphosphate 2-kinase | 2 H+ + ATP(4-) + myo-inositol 1,3,4,5,6-pentakisphosphate(10-) -> ADP + myo-inositol hexakisphosphate(12-) | cytoplasm | - | - | -
phosphatidylinositol-4-phosphate 4-phosphatase | 1-phosphatidyl-1D-myo-inositol 4-phosphate(3-) + H2O -> 1-phosphatidyl-1D-myo-inositol(1-) + phosphate | cytoplasm | - | - | -
phosphatidylinositol 4,5-bisphosphate 3-kinase, nuclear | ATP(4-) + phosphatidylinositol 4,5-bisphosphate -> 1-phosphatidyl-1D-myo-inositol 3,4,5-trisphosphate(7-) + ADP(3-) + H+ | nucleus | - | - | -
phosphatidylinositol-3,4,5-trisphosphate 5-phosphatase, nuclear | 1-phosphatidyl-1D-myo-inositol 3,4,5-trisphosphate(7-) + H2O -> phosphate + 1-phosphatidyl-1D-myo-inositol 3,4-bisphosphate(5-) | nucleus | - | - | -
phosphatidylinositol-3,4-bisphosphate 3-phosphatase, nuclear | H2O + 1-phosphatidyl-1D-myo-inositol 3,4-bisphosphate(5-) -> phosphate + 1-phosphatidyl-1D-myo-inositol 4-phosphate(3-) | nucleus | - | - | -
phosphatidylinositol 4-phosphate 3-kinase, nuclear | ATP(4-) + 1-phosphatidyl-1D-myo-inositol 4-phosphate(3-) -> ADP(3-) + H+ + 1-phosphatidyl-1D-myo-inositol 3,4-bisphosphate(5-) | nucleus | - | - | -
phosphatidylinositol 3,4-bisphosphate 5-kinase, nuclear | ATP(4-) + 1-phosphatidyl-1D-myo-inositol 3,4-bisphosphate(5-) -> 1-phosphatidyl-1D-myo-inositol 3,4,5-trisphosphate(7-) + ADP(3-) + H+ | nucleus | - | - | -
phosphatidylinositol-3,4-bisphosphate 4-phosphatase, nuclear | H2O + 1-phosphatidyl-1D-myo-inositol 3,4-bisphosphate(5-) -> phosphate + 1-phosphatidyl-1D-myo-inositol 3-phosphate(3-) | nucleus | - | - | -
phosphatidylinositol 3-phosphate 4-kinase, nuclear | 1-phosphatidyl-1D-myo-inositol 3-phosphate(3-) + ATP(4-) -> ADP(3-) + H+ + 1-phosphatidyl-1D-myo-inositol 3,4-bisphosphate(5-) | nucleus | - | - | -
phosphatidylinositol-3-phosphate 3-phosphatase, nuclear | 1-phosphatidyl-1D-myo-inositol 3-phosphate(3-) + H2O -> phosphate + 1-phosphatidyl-1D-myo-inositol(1-) | nucleus | - | - | -
phosphatidylinositol 3-kinase, nuclear | ATP(4-) + 1-phosphatidyl-1D-myo-inositol(1-) -> 1-phosphatidyl-1D-myo-inositol 3-phosphate(3-) + ADP(3-) + H+ | nucleus | - | - | -
phosphatidylinositol 4-kinase, nuclear | ATP(4-) + 1-phosphatidyl-1D-myo-inositol(1-) -> ADP(3-) + 1-phosphatidyl-1D-myo-inositol 4-phosphate(3-) + H+ | nucleus | - | - | -
phosphatidylinositol 4-phosphate 5-kinase, nuclear | ATP(4-) + 1-phosphatidyl-1D-myo-inositol 4-phosphate(3-) -> ADP(3-) + phosphatidylinositol 4,5-bisphosphate + H+ | nucleus | - | - | -
phosphatidylinositol-4,5-bisphosphate 5-phosphatase, nuclear | phosphatidylinositol 4,5-bisphosphate + H2O -> phosphate + 1-phosphatidyl-1D-myo-inositol 4-phosphate(3-) | nucleus | - | - | -
phosphatidylinositol 5-kinase, nuclear | ATP(4-) + 1-phosphatidyl-1D-myo-inositol(1-) -> 1-phosphatidyl-1D-myo-inositol 5-phosphate(3-) + ADP(3-) + H+ | nucleus | - | - | -
phosphatidylinositol-5-phosphate 4-kinase, nuclear | 1-phosphatidyl-1D-myo-inositol 5-phosphate(3-) + ATP(4-) -> ADP(3-) + phosphatidylinositol 4,5-bisphosphate + H+ | nucleus | - | - | -